KBase model GCF_000284335.1: Lysine degradation
Organism: Caldisericum exile AZM16c01
3 reactions and 2 genes.
The model file names no subsystems; reactions are grouped by the subsystem or pathway that their identifiers have in BiGG, VMH, KEGG or MetaCyc, so a group may be only a fragment of its pathway.

- L-Lysine + H+ => CO2 + Cadaverine in the cytosol. L-lysine carboxy-lyase (cadaverine-forming) (EC 4.1.1.18), encoded by CSE_RS05690. KEGG R00462.
- 2-Oxo-6-aminocaproate => H2O + H+ + delta1-Piperideine-2-carboxylate in the cytosol. 6-Amino-2-oxohexanoate cyclation, no gene assigned. KEGG R04175.
- NADH + H+ + Crotonyl-CoA => NAD + Butyryl-CoA in the cytosol. Butanoyl-CoA:(acceptor) 2,3-oxidoreductase (EC 1.3.1.44, 1.3.8.1), encoded by CSE_RS07360. KEGG R01171.

Genes: CSE_RS05690, CSE_RS07360